A KEGG organism pathway
Organism: Chionomys nivalis (European snow vole) (Eukaryotes > Animals > Mammals > Rodents)
Projected from a reference pathway through KEGG orthologs, so not all of it need apply to this organism.
Only part of this genome's gene assignments is listed here. (part 4 of 11)

## Reaction sequence 47
3. (Gal)2 (GalNAc)1 (GlcA)2 (Xyl)1 (Ser)1 <=> (Gal)2 (GalNAc)2 (GlcA)2 (Xyl)1 (Ser)1. UDP-N-acetyl-D-galactosamine + G00159 <=> UDP + G00160 (R05932, EC 2.4.1.175). Catalysed by chondroitin polymerizing factor: Chpf; chondroitin sulfate synthase: Chsy1, Chsy3.

## Reaction sequence 48
1. (Gal)2 (GlcA)1 (Xyl)1 (Ser)1 <=> (Gal)2 (GlcA)1 (GlcNAc)1 (Xyl)1 (Ser)1. UDP-N-acetyl-D-glucosamine + G00157 <=> UDP + G00162 (R05930, EC 2.4.1.223). Catalysed by alpha-1,4-N-acetylglucosaminyltransferase EXTL2: Extl2 (130890209).
2. (Gal)2 (GlcA)1 (GlcNAc)1 (Xyl)1 (Ser)1 <=> (Gal)2 (GlcA)2 (GlcNAc)1 (Xyl)1 (Ser)1. UDP-D-glucuronate + G00162 <=> UDP + G00163 (R05935, EC 2.4.1.225). Catalysed by glucuronyl/N-acetylglucosaminyl transferase EXT1: Ext1 (130889061); glucuronyl/N-acetylglucosaminyl transferase EXT2: Ext2 (130881395).
3. (Gal)2 (GlcA)2 (GlcNAc)1 (Xyl)1 (Ser)1 <=> (Gal)2 (GlcA)2 (GlcNAc)2 (Xyl)1 (Ser)1. UDP-N-acetyl-D-glucosamine + G00163 <=> UDP + G00164 (R05936, EC 2.4.1.224). Catalysed by alpha-1,4-N-acetylglucosaminyltransferase EXTL1: Extl1 (130883885).

## Reaction sequence 49
1. L-Arginine <=> Guanidinoacetate. L-Arginine + Glycine <=> L-Ornithine + Guanidinoacetate (R00565, EC 2.1.4.1). Catalysed by glycine amidinotransferase: Gatm (130881839).
2. Guanidinoacetate <=> Creatine. S-Adenosyl-L-methionine + Guanidinoacetate <=> S-Adenosyl-L-homocysteine + Creatine (R01883, EC 2.1.1.2). Catalysed by guanidinoacetate N-methyltransferase: Gamt (130876063).
3. Creatine <=> Phosphocreatine. ATP + Creatine <=> ADP + Phosphocreatine (R01881, EC 2.7.3.2). Catalysed by creatine kinase: 130874671, Ckmt1b (130881214), Ckb (130882409), Ckmt2 (130887241).
4. Phosphocreatine <=> Creatinine. Phosphocreatine <=> Creatinine + Orthophosphate (R07420). Non-enzymatic.

## Reaction sequence 50
1. L-Glutamate <=> L-Glutamyl 5-phosphate. ATP + L-Glutamate <=> ADP + L-Glutamyl 5-phosphate (R00239, EC 2.7.2.11). Catalysed by delta-1-pyrroline-5-carboxylate synthetase: Aldh18a1 (130879804).
2. L-Glutamyl 5-phosphate <=> L-Glutamate 5-semialdehyde. L-Glutamate 5-semialdehyde + Orthophosphate + NADP+ <=> L-Glutamyl 5-phosphate + NADPH + H+ (R03313, EC 1.2.1.41). Catalysed by delta-1-pyrroline-5-carboxylate synthetase: Aldh18a1.
3. L-Glutamate 5-semialdehyde <=> (S)-1-Pyrroline-5-carboxylate. L-Glutamate 5-semialdehyde <=> (S)-1-Pyrroline-5-carboxylate + H2O (R03314). Non-enzymatic.
4. (S)-1-Pyrroline-5-carboxylate <=> L-Proline. Reaction R01251 (Pycr2, Pycr1, Pycr3), as in step 3 of reaction sequence 41.

## Reaction sequence 51
1. Triacylglycerol <=> 1,2-Diacyl-sn-glycerol. Triacylglycerol + H2O <=> 1,2-Diacyl-sn-glycerol + Fatty acid (R02250, EC 3.1.1.3). Catalysed by bile salt-stimulated lipase: Cel (130864868); patatin-like phospholipase domain-containing protein 3: Pnpla3 (130889150); pancreatic lipase-related protein 1: 130880005; patatin-like phospholipase domain-containing protein 2: Pnpla2 (130880619); endothelial lipase: Lipg (130886699).
2. 1,2-Diacyl-sn-glycerol <=> 1-Acylglycerol. 1,2-Diacyl-sn-glycerol + H2O <=> 1-Acylglycerol + Fatty acid (R02687, EC 3.1.1.3). Catalysed by bile salt-stimulated lipase: Cel; patatin-like phospholipase domain-containing protein 3: Pnpla3; pancreatic lipase-related protein 1: 130880005; patatin-like phospholipase domain-containing protein 2: Pnpla2; endothelial lipase: Lipg.
3. 1-Acylglycerol <=> Glycerol. 1-Acylglycerol + H2O <=> Glycerol + Fatty acid (R01351, EC 3.1.1.23). Catalysed by acylglycerol lipase: Mgll (130871969); abhydrolase domain-containing protein 16A: Abhd16a (130890598).

## Reaction sequence 52
1. Choline <=> Betaine aldehyde. Choline + Acceptor <=> Betaine aldehyde + Reduced acceptor (R01025, EC 1.1.99.1). Catalysed by choline dehydrogenase: Chdh (130874798).
2. Betaine aldehyde <=> Betaine. Betaine aldehyde + NAD+ + H2O <=> Betaine + NADH + 2 H+ (R02565, EC 1.2.1.8). Catalysed by aldehyde dehydrogenase family 7 member A1: Aldh7a1. Alternatively: Betaine aldehyde + NADP+ + H2O <=> Betaine + NADPH + 2 H+ (R02566, EC 1.2.1.8). Catalysed by aldehyde dehydrogenase family 7 member A1: Aldh7a1.

## Reaction sequence 53
1. Lactosylceramide <=> GM3. CMP-N-acetylneuraminate + Lactosylceramide <=> CMP + GM3 (R05937, EC 2.4.3.9). Catalysed by lactosylceramide alpha-2,3-sialyltransferase (sialyltransferase 9): St3gal5 (130887544).
2. GM3 <=> GD3. CMP-N-acetylneuraminate + GM3 <=> CMP + GD3 (R05940, EC 2.4.3.8). Catalysed by alpha-N-acetylneuraminate alpha-2,8-sialyltransferase (sialyltransferase 8A): St8sia1 (130885898).
3. GD3 <=> GT3. CMP-N-acetylneuraminate + GD3 <=> CMP + GT3 (R05947, EC 2.4.3.8). Catalysed by alpha-N-acetyl-neuraminate alpha-2,8-sialyltransferase (sialyltransferase 8E): St8sia5 (130886729); alpha-N-acetylneuraminate alpha-2,8-sialyltransferase (sialyltransferase 8A): St8sia1.

## Reaction sequence 54
1. Choline <=> Choline phosphate. ATP + Choline <=> ADP + Choline phosphate (R01021, EC 2.7.1.32). Catalysed by choline/ethanolamine kinase: Chka (130879205), Chkb (130888592).
2. Choline phosphate <=> CDP-choline. CTP + Choline phosphate <=> Diphosphate + CDP-choline (R01890, EC 2.7.7.15). Catalysed by choline-phosphate cytidylyltransferase: Pcyt1b (130868056), Pcyt1a (130871690).
3. CDP-choline <=> Phosphatidylcholine. CDP-choline + 1,2-Diacyl-sn-glycerol <=> CMP + Phosphatidylcholine (R01321, EC 2.7.8.2). Catalysed by choline/ethanolamine phosphotransferase: Cept1 (130889617).

## Reaction sequence 55
1. Phosphatidylethanolamine <=> Phosphatidyl-N-methylethanolamine. S-Adenosyl-L-methionine + Phosphatidylethanolamine <=> S-Adenosyl-L-homocysteine + Phosphatidyl-N-methylethanolamine (R02056, EC 2.1.1.17). Catalysed by phosphatidylethanolamine/phosphatidyl-N-methylethanolamine N-methyltransferase: Pemt (130877892).
2. Phosphatidyl-N-methylethanolamine <=> Phosphatidyl-N-dimethylethanolamine. S-Adenosyl-L-methionine + Phosphatidyl-N-methylethanolamine <=> S-Adenosyl-L-homocysteine + Phosphatidyl-N-dimethylethanolamine (R03424, EC 2.1.1.71). Catalysed by phosphatidylethanolamine/phosphatidyl-N-methylethanolamine N-methyltransferase: Pemt.
3. Phosphatidyl-N-dimethylethanolamine <=> Phosphatidylcholine. S-Adenosyl-L-methionine + Phosphatidyl-N-dimethylethanolamine <=> S-Adenosyl-L-homocysteine + Phosphatidylcholine (R01320, EC 2.1.1.71). Catalysed by phosphatidylethanolamine/phosphatidyl-N-methylethanolamine N-methyltransferase: Pemt.

## Reaction sequence 56
1. Ethanolamine <=> Ethanolamine phosphate. ATP + Ethanolamine <=> ADP + Ethanolamine phosphate (R01468, EC 2.7.1.82). Catalysed by ethanolamine kinase: Etnk1 (130870284), Etnk2 (130874515), 130882436; choline/ethanolamine kinase: Chka, Chkb.
2. Ethanolamine phosphate <=> CDP-ethanolamine. CTP + Ethanolamine phosphate <=> Diphosphate + CDP-ethanolamine (R02038, EC 2.7.7.14). Catalysed by ethanolamine-phosphate cytidylyltransferase: Pcyt2 (130878301).
3. CDP-ethanolamine <=> Phosphatidylethanolamine. CDP-ethanolamine + 1,2-Diacyl-sn-glycerol <=> CMP + Phosphatidylethanolamine (R02057, EC 2.7.8.1). Catalysed by ethanolaminephosphotransferase: 130865356, Selenoi (130878034); choline/ethanolamine phosphotransferase: Cept1.

## Reaction sequence 57
1. Octanoyl-[acp] <=> [Glycine cleavage system H]-N6-octanoyl-L-lysine. Octanoyl-[acp] + Glycine cleavage system H <=> [Glycine cleavage system H]-N6-octanoyl-L-lysine + Acyl-carrier protein (R12428, EC 2.3.1.181). Catalysed by lipoyl(octanoyl) transferase 2: Lipt2 (130865382).
2. [Glycine cleavage system H]-N6-octanoyl-L-lysine <=> Dihydrolipoylprotein. [Glycine cleavage system H]-N6-octanoyl-L-lysine + [Fe-S] cluster scaffold protein carrying a [4Fe-4S]2+ cluster + 2 S-Adenosyl-L-methionine + 2 Reduced [2Fe-2S] ferredoxin + 8 H+ <=> Dihydrolipoylprotein + [Fe-S] cluster scaffold protein + 2 Hydrogen sulfide + 4 Fe2+ + 2 L-Methionine + 2 5'-Deoxyadenosine + 2 Oxidized [2Fe-2S] ferredoxin (R12424, EC 2.8.1.8). Catalysed by lipoyl synthase: Lias (130875717).
3. Dihydrolipoylprotein <=> Enzyme N6-(dihydrolipoyl)lysine. Dihydrolipoylprotein + Lipoyl-carrier protein E2 <=> Glycine cleavage system H + Enzyme N6-(dihydrolipoyl)lysine (R12432, EC 2.3.1.204). Catalysed by lipoyltransferase 1: Lipt1 (130862200).

## Reaction sequence 58 (genes listed for only part of it)
1. UDP <=> dUDP. dUDP + Thioredoxin disulfide + H2O <=> Thioredoxin + UDP (R02018, EC 1.17.4.1). Catalysed by ribonucleoside-diphosphate reductase subunit M1: Rrm1 (130880561); ribonucleoside-diphosphate reductase subunit M2: Rrm2 (130877537), 130886752, Rrm2b (130888654).
2. dUDP <=> dUTP. Reaction R02331.
3. dUTP <=> dUMP. dUTP + H2O <=> dUMP + Diphosphate (R02100, EC 3.6.1.23). Catalysed by dUTP diphosphatase: Dut (130881400).
4. dUMP <=> dTMP. Reaction R02101 or R06613.
5. dTMP <=> dTDP. ATP + dTMP <=> ADP + dTDP (R02094, EC 2.7.4.9). Catalysed by dTMP kinase: Dtymk (130869533).
6. dTDP <=> dTTP. Reaction R02093.

## Reaction sequence 59
1. Betaine <=> N,N-Dimethylglycine. Betaine + L-Homocysteine <=> N,N-Dimethylglycine + L-Methionine (R02821, EC 2.1.1.5). Catalysed by betaine-homocysteine S-methyltransferase: Bhmt (130887385).
2. N,N-Dimethylglycine <=> Sarcosine. N,N-Dimethylglycine + Tetrahydrofolate + Electron-transferring flavoprotein <=> Sarcosine + 5,10-Methylenetetrahydrofolate + Reduced electron-transferring flavoprotein (R01565, EC 1.5.8.4). Catalysed by dimethylglycine dehydrogenase: Dmgdh (130887207).
3. Sarcosine <=> Glycine. Sarcosine + Tetrahydrofolate + Electron-transferring flavoprotein <=> Glycine + 5,10-Methylenetetrahydrofolate + Reduced electron-transferring flavoprotein (R00611, EC 1.5.8.3). Catalysed by sarcosine dehydrogenase: Sardh (130864950).

## Reaction sequence 60
1. D-Mannose <=> D-Mannose 6-phosphate. ATP + D-Mannose <=> ADP + D-Mannose 6-phosphate (R01326, EC 2.7.1.1). Catalysed by hexokinase: Hk1, Hkdc1, Hk2, Hk3.
2. D-Mannose 6-phosphate <=> D-Mannose 1-phosphate (R01818, EC 5.4.2.8). Catalysed by phosphomannomutase: Pmm2 (130877979), Pmm1 (130888553).
3. D-Mannose 1-phosphate <=> GDP-mannose. GTP + D-Mannose 1-phosphate <=> Diphosphate + GDP-mannose (R00885, EC 2.7.7.13). Catalysed by mannose-1-phosphate guanylyltransferase: Gmppa (130866820), Gmppb (130872483).

## Reaction sequence 61 (genes listed for only part of it)
1. Pregnenolone <=> 17alpha-Hydroxypregnenolone. Reaction R03783.
2. 17alpha-Hydroxypregnenolone <=> Dehydroepiandrosterone. Reaction R08517.
3. Dehydroepiandrosterone <=> Androstenedione. Dehydroepiandrosterone + NAD+ <=> Androstenedione + NADH + H+ (R01837, EC 1.1.1.145, 5.3.3.1). Catalysed by 3beta-hydroxy-Delta5-steroid dehydrogenase / steroid Delta-isomerase: 130889665.
4. Androstenedione <=> Testosterone. Testosterone + NAD+ <=> Androstenedione + NADH + H+ (R01836, EC 1.1.1.239). Catalysed by 17beta-estradiol 17-dehydrogenase / 3alpha(17beta)-hydroxysteroid dehydrogenase (NAD+): Hsd17b2 (130863904); 17beta-estradiol 17-dehydrogenase / 3alpha(17beta)-hydroxysteroid dehydrogenase (NAD+) / 3-oxoacyl-[acyl-carrier protein] reductase alpha subunit: Hsd17b8 (130862083).
5. Testosterone <=> Dihydrotestosterone. Dihydrotestosterone + NADP+ <=> Testosterone + NADPH + H+ (R02497, EC 1.3.1.22). Catalysed by 3-oxo-5-alpha-steroid 4-dehydrogenase 2: Srd5a2 (130887885); 3-oxo-5-alpha-steroid 4-dehydrogenase 3 / polyprenol reductase: Srd5a3 (130876416).

## Reaction sequence 62 (genes listed for only part of it)
1. IMP <=> N6-(1,2-Dicarboxyethyl)-AMP. GTP + IMP + L-Aspartate <=> GDP + Orthophosphate + N6-(1,2-Dicarboxyethyl)-AMP (R01135, EC 6.3.4.4). Catalysed by adenylosuccinate synthase: Adss2 (130875038), Adss1 (130883114).
2. N6-(1,2-Dicarboxyethyl)-AMP <=> AMP. Reaction R01083.
3. AMP => ADP. ATP + AMP <=> 2 ADP (R00127, EC 2.7.4.3). Catalysed by adenylate kinase: 130870765, Ak6 (130887174). Alternatively: Nucleoside triphosphate + AMP <=> NDP + ADP (R00333, EC 2.7.4.10). Catalysed by nucleoside-triphosphate--adenylate kinase: Ak3 (130880218).
4. ADP <=> ATP. Reaction R00331.

## Reaction sequence 63 (genes listed for only part of it)
1. Putrescine <=> N-Acetylputrescine. Reaction R01156.
2. N-Acetylputrescine <=> N4-Acetylaminobutanal. N-Acetylputrescine + H2O + Oxygen <=> N4-Acetylaminobutanal + Ammonia + Hydrogen peroxide (R04025, EC 1.4.3.4). Catalysed by monoamine oxidase: Maob (130867628), Maoa (130867798).
3. N4-Acetylaminobutanal <=> 4-Acetamidobutanoate. N4-Acetylaminobutanal + NAD+ + H2O <=> 4-Acetamidobutanoate + NADH + H+ (R05050, EC 1.2.1.3). Catalysed by aldehyde dehydrogenase (NAD+): Aldh2 (130871103), Aldh3a2 (130877260), Aldh1b1 (130887897); aldehyde dehydrogenase family 9 member A1: Aldh9a1 (130874372); aldehyde dehydrogenase family 7 member A1: Aldh7a1.
4. 4-Acetamidobutanoate <=> 4-Aminobutanoate. Reaction R01987.

## Reaction sequence 64
1. N-Acylsphingosine <=> Glucosylceramide. UDP-glucose + N-Acylsphingosine <=> UDP + Glucosylceramide (R01497, EC 2.4.1.80). Catalysed by ceramide glucosyltransferase: Ugcg (130888176).
2. Glucosylceramide <=> Lactosylceramide. Glucosylceramide + UDP-alpha-D-galactose <=> Lactosylceramide + UDP (R03354, EC 2.4.1.274). Catalysed by beta-1,4-galactosyltransferase 6: B4galt6 (130886705); beta-1,4-galactosyltransferase 5: B4galt5 (130881805).

## Reaction sequence 65
1. L-Glutamate <=> gamma-L-Glutamyl-L-cysteine. ATP + L-Glutamate + L-Cysteine <=> ADP + Orthophosphate + gamma-L-Glutamyl-L-cysteine (R00894, EC 6.3.2.2). Catalysed by glutamate---cysteine ligase catalytic subunit: Gclc (130872896); glutamate---cysteine ligase regulatory subunit: Gclm (130889577).
2. gamma-L-Glutamyl-L-cysteine <=> Glutathione. ATP + gamma-L-Glutamyl-L-cysteine + Glycine <=> ADP + Orthophosphate + Glutathione (R00497, EC 6.3.2.3). Catalysed by glutathione synthase: Gss (130881106).

## Reaction sequence 66
1. Sphingosine <=> Sphingosine 1-phosphate. Sphingosine + ATP <=> Sphingosine 1-phosphate + ADP (R01926, EC 2.7.1.91). Catalysed by sphingosine kinase: Sphk2 (130868905), Sphk1 (130878695).
2. Sphingosine 1-phosphate <=> Ethanolamine phosphate. Sphingosine 1-phosphate <=> Ethanolamine phosphate + Hexadecenal (R06516, EC 4.1.2.27). Catalysed by sphinganine-1-phosphate aldolase: Sgpl1 (130862282).

## Reaction sequence 67
1. Lactosylceramide <=> Globotriaosylceramide. UDP-D-galactose + Lactosylceramide <=> UDP + Globotriaosylceramide (R05960, EC 2.4.1.228). Catalysed by lactosylceramide 4-alpha-galactosyltransferase: A4galt (130888653).
2. Globotriaosylceramide <=> Globoside. UDP-N-acetyl-D-galactosamine + Globotriaosylceramide <=> UDP + Globoside (R05962, EC 2.4.1.79). Catalysed by galactosylgalactosylglucosylceramide beta-D-acetylgalactosaminyltransferase: B3galnt1 (130865912).

## Reaction sequence 68
1. Lactosylceramide <=> Lc3Cer. UDP-N-acetyl-D-glucosamine + Lactosylceramide <=> UDP + Lc3Cer (R05971, EC 2.4.1.206). Catalysed by beta-1,3-N-acetylglucosaminyltransferase 5: B3gnt5 (130871943).
2. Lc3Cer <=> Lc4Cer. UDP-D-galactose + Lc3Cer <=> UDP + Lc4Cer (R06006, EC 2.4.1.86). Catalysed by beta-1,3-galactosyltransferase 1: B3galt1 (130864876); beta-1,3-galactosyltransferase 2: B3galt2 (130874221).

## Reaction sequence 69
1. Starch <=> D-Glucose 1-phosphate. Starch + Orthophosphate <=> Amylose + D-Glucose 1-phosphate (R02111, EC 2.4.1.1). Catalysed by glycogen phosphorylase: Pygm (130880088), Pygb (130881056), Pygl (130882962); glycogen debranching enzyme: Agl (130889478).
2. D-Glucose 1-phosphate <=> D-Glucose 6-phosphate (R08639, EC 5.4.2.2). Catalysed by phosphoglucomutase: Pgm1 (130883900).

## Reaction sequence 70
1. GDP-mannose <=> GDP-4-dehydro-6-deoxy-D-mannose. GDP-mannose <=> GDP-4-dehydro-6-deoxy-D-mannose + H2O (R00888, EC 4.2.1.47). Catalysed by GDPmannose 4,6-dehydratase: 130879116, Gmds (130885887).
2. GDP-4-dehydro-6-deoxy-D-mannose <=> GDP-L-fucose. GDP-L-fucose + NADP+ <=> GDP-4-dehydro-6-deoxy-D-mannose + NADPH + H+ (R05692, EC 1.1.1.271). Catalysed by GDP-L-fucose synthase: Gfus (130888667).

## Reaction sequence 71 (genes listed for only part of it)
1. Cholesterol <=> 7alpha-Hydroxycholesterol. Cholesterol + Oxygen + [Reduced NADPH---hemoprotein reductase] <=> 7alpha-Hydroxycholesterol + [Oxidized NADPH---hemoprotein reductase] + H2O (R01463, EC 1.14.14.23). Catalysed by cholesterol 7alpha-monooxygenase: 130888186.
2. 7alpha-Hydroxycholesterol <=> 7alpha-Hydroxycholest-4-en-3-one. 7alpha-Hydroxycholesterol + NAD+ <=> 7alpha-Hydroxycholest-4-en-3-one + NADH + H+ (R04263, EC 1.1.1.181). Catalysed by cholest-5-ene-3beta,7alpha-diol 3beta-dehydrogenase: Hsd3b7 (130880514).
3. 7alpha-Hydroxycholest-4-en-3-one <=> 4-Cholesten-7alpha,12alpha-diol-3-one. 7alpha-Hydroxycholest-4-en-3-one + [Reduced NADPH---hemoprotein reductase] + Oxygen <=> 4-Cholesten-7alpha,12alpha-diol-3-one + [Oxidized NADPH---hemoprotein reductase] + H2O (R04826, EC 1.14.14.139). Catalysed by sterol 12-alpha-hydroxylase: 130873596.
4. 4-Cholesten-7alpha,12alpha-diol-3-one <=> 7alpha,12alpha-Dihydroxy-5beta-cholestan-3-one. Reaction R04823.
5. 7alpha,12alpha-Dihydroxy-5beta-cholestan-3-one <=> 3alpha,7alpha,12alpha-Trihydroxy-5beta-cholestane. Reaction R04824 or R04825.
6. 3alpha,7alpha,12alpha-Trihydroxy-5beta-cholestane <=> 3alpha,7alpha,12alpha,26-Tetrahydroxy-5beta-cholestane. 3alpha,7alpha,12alpha-Trihydroxy-5beta-cholestane + Oxygen + 2 H+ + 2 Reduced adrenal ferredoxin <=> 3alpha,7alpha,12alpha,26-Tetrahydroxy-5beta-cholestane + H2O + 2 Oxidized adrenal ferredoxin (R04807, EC 1.14.15.15). Catalysed by cholestanetriol 26-monooxygenase: 130864953.
7. 3alpha,7alpha,12alpha,26-Tetrahydroxy-5beta-cholestane <=> 3alpha,7alpha,12alpha-Trihydroxy-5beta-cholestan-26-al (R08759, EC 1.14.15.15). Catalysed by cholestanetriol 26-monooxygenase: 130864953.
8. 3alpha,7alpha,12alpha-Trihydroxy-5beta-cholestan-26-al <=> 3alpha,7alpha,12alpha-Trihydroxy-5beta-cholestanoate. 3alpha,7alpha,12alpha-Trihydroxy-5beta-cholestan-26-al + Oxygen + 2 H+ + 2 Reduced adrenal ferredoxin <=> 3alpha,7alpha,12alpha-Trihydroxy-5beta-cholestanoate + H2O + 2 Oxidized adrenal ferredoxin (R08761, EC 1.14.15.15). Catalysed by cholestanetriol 26-monooxygenase: 130864953.
9. 3alpha,7alpha,12alpha-Trihydroxy-5beta-cholestanoate <=> (25R)-3alpha,7alpha,12alpha-Trihydroxy-5beta-cholestan-26-oyl-CoA. Reaction R08733.
10. (25R)-3alpha,7alpha,12alpha-Trihydroxy-5beta-cholestan-26-oyl-CoA <=> (25S)-3alpha,7alpha,12alpha-Trihydroxy-5beta-cholestan-26-oyl-CoA (R08734, EC 5.1.99.4). Catalysed by alpha-methylacyl-CoA racemase: Amacr (130887613).
11. (25S)-3alpha,7alpha,12alpha-Trihydroxy-5beta-cholestan-26-oyl-CoA <=> (24E)-3alpha,7alpha,12alpha-Trihydroxy-5beta-cholest-24-enoyl-CoA. Reaction R08735 (Acox2), as in step 1 of reaction sequence 15.
12. (24E)-3alpha,7alpha,12alpha-Trihydroxy-5beta-cholest-24-enoyl-CoA <=> (24R,25R)-3alpha,7alpha,12alpha,24-Tetrahydroxy-5beta-cholestanoyl-CoA. Reaction R04813 (Hsd17b4), as in step 2 of reaction sequence 15.
13. (24R,25R)-3alpha,7alpha,12alpha,24-Tetrahydroxy-5beta-cholestanoyl-CoA <=> 3alpha,7alpha,12alpha-Trihydroxy-5beta-24-oxocholestanoyl-CoA. Reaction R04812 (Hsd17b4), as in step 3 of reaction sequence 15.
14. 3alpha,7alpha,12alpha-Trihydroxy-5beta-24-oxocholestanoyl-CoA <=> Choloyl-CoA. Reaction R03719 (Scp2), as in step 4 of reaction sequence 15.
15. Choloyl-CoA <=> Cholic acid. Choloyl-CoA + H2O <=> Cholic acid + CoA (R07296, EC 3.1.2.27). Catalysed by bile acid-CoA:amino acid N-acyltransferase: 130888202.
16. From the product of step 2: 7alpha-Hydroxycholest-4-en-3-one <=> 7alpha-Hydroxy-5beta-cholestan-3-one. Reaction R04817.
17. 7alpha-Hydroxy-5beta-cholestan-3-one <=> 3alpha,7alpha-Dihydroxy-5beta-cholestane. Reaction R04818 or R04819.
18. 3alpha,7alpha-Dihydroxy-5beta-cholestane <=> 3alpha,7alpha,26-Trihydroxy-5beta-cholestane. 3alpha,7alpha-Dihydroxy-5beta-cholestane + Oxygen + 2 H+ + 2 Reduced adrenal ferredoxin <=> 3alpha,7alpha,26-Trihydroxy-5beta-cholestane + H2O + 2 Oxidized adrenal ferredoxin (R04806, EC 1.14.15.15). Catalysed by cholestanetriol 26-monooxygenase: 130864953.
19. 3alpha,7alpha,26-Trihydroxy-5beta-cholestane <=> 3alpha,7alpha-Dihydroxy-5beta-cholestan-26-al (R08758, EC 1.14.15.15). Catalysed by cholestanetriol 26-monooxygenase: 130864953.
20. 3alpha,7alpha-Dihydroxy-5beta-cholestan-26-al <=> 3alpha,7alpha-Dihydroxy-5beta-cholestanate. 3alpha,7alpha-Dihydroxy-5beta-cholestan-26-al + Oxygen + 2 H+ + 2 Reduced adrenal ferredoxin <=> 3alpha,7alpha-Dihydroxy-5beta-cholestanate + H2O + 2 Oxidized adrenal ferredoxin (R08760, EC 1.14.15.15). Catalysed by cholestanetriol 26-monooxygenase: 130864953.
21. 3alpha,7alpha-Dihydroxy-5beta-cholestanate <=> (25R)-3alpha,7alpha-Dihydroxy-5beta-cholestanoyl-CoA. Reaction R08738.
22. (25R)-3alpha,7alpha-Dihydroxy-5beta-cholestanoyl-CoA <=> (25S)-3alpha,7alpha-Dihydroxy-5beta-cholestanoyl-CoA (R08739, EC 5.1.99.4). Catalysed by alpha-methylacyl-CoA racemase: Amacr.
23. (25S)-3alpha,7alpha-Dihydroxy-5beta-cholestanoyl-CoA <=> (24E)-3alpha,7alpha-Dihydroxy-5beta-cholest-24-enoyl-CoA. Reaction R08740 (Acox2), as in step 5 of reaction sequence 15.
24. (24E)-3alpha,7alpha-Dihydroxy-5beta-cholest-24-enoyl-CoA <=> (24R,25R)-3alpha,7alpha,24-Trihydroxy-5beta-cholestanoyl-CoA. Reaction R04809 (Hsd17b4), as in step 6 of reaction sequence 15.
25. (24R,25R)-3alpha,7alpha,24-Trihydroxy-5beta-cholestanoyl-CoA <=> 3alpha,7alpha-Dihydroxy-5beta-24-oxocholestanoyl-CoA. Reaction R04810 (Hsd17b4), as in step 7 of reaction sequence 15.
26. 3alpha,7alpha-Dihydroxy-5beta-24-oxocholestanoyl-CoA <=> Chenodeoxycholoyl-CoA. Reaction R04811 (Scp2), as in step 8 of reaction sequence 15.
27. Chenodeoxycholoyl-CoA <=> Chenodeoxycholate. Chenodeoxycholate + CoA <=> Chenodeoxycholoyl-CoA + H2O (R03974, EC 3.1.2.27). Catalysed by bile acid-CoA:amino acid N-acyltransferase: 130888202.

## Reaction sequence 72 (genes listed for only part of it)
1. Dolichyl phosphate <=> N-Acetyl-D-glucosaminyldiphosphodolichol. Reaction R05969.
2. N-Acetyl-D-glucosaminyldiphosphodolichol <=> N,N'-Chitobiosyldiphosphodolichol. UDP-N-acetyl-D-glucosamine + N-Acetyl-D-glucosaminyldiphosphodolichol <=> UDP + N,N'-Chitobiosyldiphosphodolichol (R05970, EC 2.4.1.141). Catalysed by beta-1,4-N-acetylglucosaminyltransferase: Alg14 (130889940).
3. N,N'-Chitobiosyldiphosphodolichol <=> (GlcNAc)2 (Man)1 (PP-Dol)1. GDP-D-mannose + N,N'-Chitobiosyldiphosphodolichol <=> GDP + G00003 (R05972, EC 2.4.1.142). Catalysed by beta-1,4-mannosyltransferase: Alg1 (130877874).
4. (GlcNAc)2 (Man)1 (PP-Dol)1 <=> (GlcNAc)2 (Man)2 (PP-Dol)1. GDP-D-mannose + G00003 <=> GDP + G00004 (R05973, EC 2.4.1.132). Catalysed by alpha-1,3/alpha-1,6-mannosyltransferase: Alg2 (130887802).
5. (GlcNAc)2 (Man)2 (PP-Dol)1 <=> (GlcNAc)2 (Man)3 (PP-Dol)1. GDP-D-mannose + G00004 <=> GDP + G00005 (R06238, EC 2.4.1.257). Catalysed by alpha-1,3/alpha-1,6-mannosyltransferase: Alg2.
6. (GlcNAc)2 (Man)3 (PP-Dol)1 <=> (GlcNAc)2 (Man)4 (PP-Dol)1. G00005 + GDP-D-mannose <=> G10526 + GDP (R06127, EC 2.4.1.131). Catalysed by alpha-1,2-mannosyltransferase: Alg11 (130863259).
7. (GlcNAc)2 (Man)4 (PP-Dol)1 <=> (GlcNAc)2 (Man)5 (PP-Dol)1. G10526 + GDP-D-mannose <=> G00006 + GDP (R06128, EC 2.4.1.131). Catalysed by alpha-1,2-mannosyltransferase: Alg11.
8. (GlcNAc)2 (Man)5 (PP-Dol)1 <=> (GlcNAc)2 (Man)6 (PP-Dol)1. Dolichyl phosphate D-mannose + G00006 <=> Dolichyl phosphate + G10595 (R06258, EC 2.4.1.258). Catalysed by alpha-1,3-mannosyltransferase: Alg3 (130871637).
9. (GlcNAc)2 (Man)6 (PP-Dol)1 <=> (GlcNAc)2 (Man)7 (PP-Dol)1. Dolichyl phosphate D-mannose + G10595 <=> Dolichyl phosphate + G10596 (R06259, EC 2.4.1.259). Catalysed by alpha-1,2-mannosyltransferase: Alg9 (130872886).
10. (GlcNAc)2 (Man)7 (PP-Dol)1 <=> (GlcNAc)2 (Man)8 (PP-Dol)1. Dolichyl phosphate D-mannose + G10596 <=> Dolichyl phosphate + G10597 (R06260, EC 2.4.1.260). Catalysed by alpha-1,6-mannosyltransferase: Alg12 (130888562).
11. (GlcNAc)2 (Man)8 (PP-Dol)1 <=> (GlcNAc)2 (Man)9 (PP-Dol)1. Dolichyl phosphate D-mannose + G10597 <=> Dolichyl phosphate + G00007 (R06261, EC 2.4.1.261). Catalysed by alpha-1,2-mannosyltransferase: Alg9.
12. From the substrate of step 1: Dolichyl phosphate <=> Dolichyl beta-D-glucosyl phosphate. UDP-glucose + Dolichyl phosphate <=> UDP + Dolichyl beta-D-glucosyl phosphate (R01005, EC 2.4.1.117). Catalysed by dolichyl-phosphate beta-glucosyltransferase: Alg5 (130865961).
13. Dolichyl beta-D-glucosyl phosphate + (GlcNAc)2 (Man)9 (PP-Dol)1 <=> (Glc)1 (GlcNAc)2 (Man)9 (PP-Dol)1. Dolichyl D-glucosyl phosphate + G00007 <=> Dolichyl phosphate + G10598 (R06262, EC 2.4.1.267). Catalysed by alpha-1,3-glucosyltransferase: Alg6 (130883672).
14. (Glc)1 (GlcNAc)2 (Man)9 (PP-Dol)1 <=> (Glc)2 (GlcNAc)2 (Man)9 (PP-Dol)1. Dolichyl D-glucosyl phosphate + G10598 <=> Dolichyl phosphate + G10599 (R06263, EC 2.4.1.265). Catalysed by alpha-1,3-glucosyltransferase: Alg8 (130865262).
15. (Glc)2 (GlcNAc)2 (Man)9 (PP-Dol)1 <=> (Glc)3 (GlcNAc)2 (Man)9 (PP-Dol)1. Dolichyl D-glucosyl phosphate + G10599 <=> Dolichyl phosphate + G00008 (R06264, EC 2.4.1.256). Catalysed by alpha-1,2-glucosyltransferase: Alg10 (130888745).

## Reaction sequence 73 (genes listed for only part of it)
1. D-Ribulose 1,5-bisphosphate <=> 2-Phosphoglycolate + 3-Phospho-D-glycerate. Reaction R03140.
2. 2-Phosphoglycolate <=> Glycolate. 2-Phosphoglycolate + H2O <=> Glycolate + Orthophosphate (R01334, EC 3.1.3.18). Catalysed by phosphoglycolate phosphatase: Pgp (130877382).
3. Glycolate + Oxygen <=> Glyoxylate + Hydrogen peroxide (R00475, EC 1.1.3.15). Catalysed by (S)-2-hydroxy-acid oxidase: Hao1 (130881982).
4. Hydrogen peroxide => Oxygen. 2 Hydrogen peroxide <=> Oxygen + 2 H2O (R00009, EC 1.11.1.6). Catalysed by catalase: Cat (130881267).
5. From the product of step 3: Glyoxylate + L-Glutamate <=> 2-Oxoglutarate + Glycine. Glycine + 2-Oxoglutarate <=> Glyoxylate + L-Glutamate (R00372, EC 2.6.1.44). Catalysed by alanine-glyoxylate transaminase / (R)-3-amino-2-methylpropionate-pyruvate transaminase: Agxt2 (130887470); alanine-glyoxylate transaminase / serine-glyoxylate transaminase / serine-pyruvate transaminase: Agxt (130870230).
* Alternative to step 5: Glyoxylate <=> Glycine. L-Alanine + Glyoxylate <=> Pyruvate + Glycine (R00369, EC 2.6.1.44). Catalysed by alanine-glyoxylate transaminase / (R)-3-amino-2-methylpropionate-pyruvate transaminase: Agxt2; alanine-glyoxylate transaminase / serine-glyoxylate transaminase / serine-pyruvate transaminase: Agxt.
6. Glycine <=> L-Serine. 5,10-Methylenetetrahydrofolate + Glycine + H2O <=> Tetrahydrofolate + L-Serine (R00945, EC 2.1.2.1). Catalysed by glycine hydroxymethyltransferase: Shmt2 (130866363), Shmt1 (130876940).
7. L-Serine + Glyoxylate <=> Hydroxypyruvate + Glycine (R00588, EC 2.6.1.45). Catalysed by alanine-glyoxylate transaminase / serine-glyoxylate transaminase / serine-pyruvate transaminase: Agxt.
8. Hydroxypyruvate <=> D-Glycerate. D-Glycerate + NAD+ <=> Hydroxypyruvate + NADH + H+ (R01388, EC 1.1.1.81). Catalysed by glyoxylate/hydroxypyruvate reductase: Grhpr (130887969). Alternatively: D-Glycerate + NADP+ <=> Hydroxypyruvate + NADPH + H+ (R01392, EC 1.1.1.79, 1.1.1.81). Catalysed by glyoxylate/hydroxypyruvate reductase: Grhpr.
9. D-Glycerate <=> 3-Phospho-D-glycerate. Reaction R01514.
10. From the product of step 7: Glycine <=> Ammonia. Glycine + Tetrahydrofolate + NAD+ <=> 5,10-Methylenetetrahydrofolate + Ammonia + CO2 + NADH + H+ (R01221, EC 1.4.1.27). Catalysed by dihydrolipoyl dehydrogenase: Dld; glycine cleavage system T protein (aminomethyltransferase): Amt (130872567); glycine cleavage system H protein: 130884722.

## Reaction sequence 74 (genes listed for only part of it)
1. Dolichyl phosphate D-mannose + [Protein]-L-serine <=> (Man)1 (Ser/Thr)1. Dolichyl phosphate D-mannose + [Protein]-L-serine <=> Dolichyl phosphate + G13027 (R07620, EC 2.4.1.109). Catalysed by dolichyl-phosphate-mannose-protein mannosyltransferase: Pomt1 (130864411), Pomt2 (130882335).
2. (Man)1 (Ser/Thr)1 <=> (GlcNAc)1 (Man)1 (Ser/Thr)1. UDP-N-acetyl-D-glucosamine + G13027 <=> UDP + G13087 (R11407, EC 2.4.1.312). Catalysed by protein O-mannose beta-1,4-N-acetylglucosaminyltransferase: Pomgnt2 (130872826).
3. (GlcNAc)1 (Man)1 (Ser/Thr)1 <=> O-mannose core M3. G13087 + UDP-N-acetyl-D-galactosamine <=> O-mannose core M3 + UDP (R12292, EC 2.4.1.313). Catalysed by beta-1,3-N-acetylgalactosaminyltransferase 2: B3galnt2 (130885490).
4. O-mannose core M3 <=> Phospho-core M3. O-mannose core M3 + ATP <=> Phospho-core M3 + ADP (R12293, EC 2.7.1.183). Catalysed by glycoprotein-mannosyl O6-kinase: Pomk (130863087).
5. New starting compound: CTP + D-Ribitol 5-phosphate <=> CDP-ribitol. Reaction R02921.
6. CDP-ribitol + Phospho-core M3 <=> (GalNAc)1 (GlcNAc)1 (Man)1 (Rib-ol)1 (P)2 (Ser/Thr)1. Reaction R12294.
7. (GalNAc)1 (GlcNAc)1 (Man)1 (Rib-ol)1 (P)2 (Ser/Thr)1 <=> (GalNAc)1 (GlcNAc)1 (Man)1 (Rib-ol)2 (P)3 (Ser/Thr)1. G13093 + CDP-ribitol <=> G13094 + CMP (R12295, EC 2.7.8.-). Catalysed by fukutin-related protein: Fkrp (130869813).
8. (GalNAc)1 (GlcNAc)1 (Man)1 (Rib-ol)2 (P)3 (Ser/Thr)1 <=> (GalNAc)1 (GlcNAc)1 (Man)1 (Rib-ol)2 (Xyl)1 (P)3 (Ser/Thr)1. UDP-D-xylose + G13094 <=> UDP + G13095 (R12244, EC 2.4.2.61). Catalysed by alpha-dystroglycan beta1,4-xylosyltransferase: Rxylt1 (130866504).
9. (GalNAc)1 (GlcNAc)1 (Man)1 (Rib-ol)2 (Xyl)1 (P)3 (Ser/Thr)1 <=> (GalNAc)1 (GlcA)1 (GlcNAc)1 (Man)1 (Rib-ol)2 (Xyl)1 (P)3 (Ser/Thr)1. G13095 + UDP-D-glucuronate <=> G13096 + UDP (R12296, EC 2.4.1.-). Catalysed by beta-1,4-glucuronyltransferase 1: B4gat1 (130879743).
10. (GalNAc)1 (GlcA)1 (GlcNAc)1 (Man)1 (Rib-ol)2 (Xyl)1 (P)3 (Ser/Thr)1 <=> (GalNAc)1 (GlcA)1 (GlcNAc)1 (Man)1 (Rib-ol)2 (Xyl)2 (P)3 (Ser/Thr)1. G13096 + UDP-D-xylose <=> G13097 + UDP (R12297, EC 2.4.2.-). Catalysed by glycosyltransferase-like protein LARGE: Large1 (130863541), Large2 (130881326).
11. (GalNAc)1 (GlcA)1 (GlcNAc)1 (Man)1 (Rib-ol)2 (Xyl)2 (P)3 (Ser/Thr)1 <=> (GalNAc)1 (GlcA)2 (GlcNAc)1 (Man)1 (Rib-ol)2 (Xyl)2 (P)3 (Ser/Thr)1. G13097 + UDP-D-glucuronate <=> G13098 + UDP (R12298, EC 2.4.1.-). Catalysed by glycosyltransferase-like protein LARGE: Large1, Large2.

The pathway described above: Metabolic pathways - Chionomys nivalis (European snow vole)
KEGG pathway cnl01100
